reducedModel-iJO-EX_glc(e)-anaerobic (zakandrewking/optSwap): Glyoxylate Metabolism
Organism: Escherichia coli str. K-12 substr. MG1655
4 reactions and 4 genes.

1. glyoxalate carboligase (GLXCL), EC 4.1.1.47
   2 Glyoxylate + H+ => 2-Hydroxy-3-oxopropanoate + CO2  (cytosol)
   Genes: gcl [b0507]

2. glycerate kinase (GLYCK), EC 2.7.1.31
   ATP + (R)-Glycerate => 3-Phospho-D-glycerate + ADP + H+  (cytosol)
   Genes: glxK [b0514]

3. Glycolate dehydrogenase (NAD) (GLYCLTDx), EC 1.1.1.26, 1.1.1.29, 1.1.1.79
   Glyoxylate + H+ + NADH => Glycolate + NAD+  (cytosol)
   Genes: ghrB [b3553] or ghrA [b1033]

4. Glycolate dehydrogenase (NADP) (GLYCLTDy), EC 1.1.1.79
   Glyoxylate + H+ + NADPH => Glycolate + NADP+  (cytosol)
   Genes: ghrA [b1033] or ghrB [b3553]